Edwardsiella_ictaluri_Metacyc (JunGeng/Microbiota-D3): pyrimidine deoxyribonucleotide phosphorylation
Organism: Edwardsiella ictaluri
4 reactions and 4 genes.

1. thymidylate kinase;dTMP kinase, EC 2.7.4.12, 2.7.4.13, 2.7.4.9
   ATP + dTMP => ADP + dTDP  (system)
   Genes: tmk [WP_015871653.1]

2. dTDP kinase, EC 2.7.4.6
   ATP + dTDP => ADP + dTTP  (system)
   Genes: adk [WP_015870511.1] or ndk [WP_015872411.1]

3. dCMP kinase, EC 2.7.4.25, 2.7.4.14, 2.7.4.13
   ATP + dCMP => ADP + dCDP  (system)
   Genes: cmk [WP_015871740.1]

4. dCDP kinase, EC 2.7.4.6
   ATP + dCDP => ADP + dCTP  (system)
   Genes: adk [WP_015870511.1] or ndk [WP_015872411.1]

Genes: tmk, adk, ndk, cmk